Cyanoamino acid metabolism in Roseburia hominis (strain DSM 16839 / NCIMB 14029 / A2-183)
Subsystem of Path2Models BMID000000140592, a genome-scale metabolic model of Roseburia hominis (strain DSM 16839 / NCIMB 14029 / A2-183). It holds 8 reactions and 16 genes.
The model assigns no subsystems; reactions are grouped by the KEGG pathway of their KEGG reaction, so a group may be only a fragment of its pathway. Arrows are two-way because the pipeline did not curate directions.

1. 5,10-Methylenetetrahydrofolate:glycine hydroxymethyltransferase, EC 2.1.2.1
   (6R)-5,10-methylenetetrahydrofolate + H2O + glycine <=> L-serine + (6S)-5,6,7,8-tetrahydrofolate  (intracellular)
   Genes: glyA or MetaCyc_GHYQ_2372_MONOMER

2. RXN-5341.c, EC 3.2.1.21
   H2O + linamarin <=> beta-D-glucose + 2-hydroxy-2-methylpropanenitrile  (intracellular)
   Genes: RHOM_RS05645 or RHOM_RS05725 or RHOM_RS10400 or RHOM_RS11120 or RHOM_RS16280 or MetaCyc_GHYQ_1182_MONOMER or MetaCyc_GHYQ_2163_MONOMER or MetaCyc_GHYQ_3400_MONOMER

3. RXN-9674.c, EC 3.2.1.21
   beta-D-glucose + (2R)-2-hydroxy-2-methylbutanenitrile <=> lotaustralin + H2O  (intracellular)
   Genes: RHOM_RS05645 or RHOM_RS05725 or RHOM_RS10400 or RHOM_RS11120 or RHOM_RS16280 or MetaCyc_GHYQ_1182_MONOMER or MetaCyc_GHYQ_2163_MONOMER or MetaCyc_GHYQ_3400_MONOMER

4. RXN-9588.c, EC 3.2.1.-, 3.2.1.21
   H2O + dhurrin <=> beta-D-glucose + (S)-4-hydroxymandelonitrile  (intracellular)
   Genes: RHOM_RS05645 or RHOM_RS05725 or RHOM_RS10400 or RHOM_RS11120 or RHOM_RS16280

5. amygdalin beta-glucosidase, EC 3.2.1.117, 3.2.1.21
   H2O + (R)-amygdalin <=> (R)-prunasin + D-glucopyranose  (intracellular)
   Genes: RHOM_RS05645 or RHOM_RS05725 or RHOM_RS10400 or RHOM_RS11120 or RHOM_RS16280

6. (R)-Prunasin beta-D-glucohydrolase, EC 3.2.1.118, 3.2.1.21
   H2O + (R)-prunasin <=> mandelonitrile + D-glucopyranose  (intracellular)
   Genes: RHOM_RS05645 or RHOM_RS05725 or RHOM_RS10400 or RHOM_RS11120 or RHOM_RS16280

7. L-aspartate:ammonia ligase (AMP-forming), EC 6.3.1.1, 6.3.5.4
   H(+) + diphosphate(3-) + AMP + L-asparagine zwitterion <=> NH4(+) + ATP + L-aspartate(1-)  (intracellular)
   Genes: asnA or asnB or RHOM_RS06435 or MetaCyc_GHYQ_1176_MONOMER or MetaCyc_GHYQ_2258_MONOMER

8. L-Asparagine amidohydrolase, EC 3.5.1.1, 3.5.1.38, 3.5.5.4
   NH4(+) + L-aspartate(1-) <=> L-asparagine zwitterion + H2O  (intracellular)
   Genes: RHOM_RS06435 or asnB or asnA or MetaCyc_GHYQ_1346_MONOMER

Genes: asnA, asnB, RHOM_RS06435, MetaCyc_GHYQ_1176_MONOMER, MetaCyc_GHYQ_2258_MONOMER, MetaCyc_GHYQ_1346_MONOMER, glyA, MetaCyc_GHYQ_2372_MONOMER, RHOM_RS05645, RHOM_RS05725, RHOM_RS10400, RHOM_RS11120, RHOM_RS16280, MetaCyc_GHYQ_1182_MONOMER, MetaCyc_GHYQ_2163_MONOMER, MetaCyc_GHYQ_3400_MONOMER